One subsystem of L_lactis_NZ9000 (DriesClose/Validation-PaRMMoSaHN), a genome-scale metabolic model of an organism or community that the file does not name: 5 reactions and 3 genes.

reaction | equation | compartment | EC | gene rule | PMID
Acetyl-CoA:acetyl-CoA C-acetyltransferase | 2 Acetyl-CoA <-> CoA + Acetoacetyl-CoA | cytosol | 2.3.1.16, 2.3.1.9 | KDHFCO_04870 | -
butanal:NAD+ oxidoreductase (CoA-acylating) | NAD + CoA + Butanal <-> H+ + NADH + Butyryl-CoA | cytosol | 1.2.1.10 | KDHFCO_12640 | -
butanal:NADP+ oxidoreductase (CoA-acylating) | NADP + CoA + Butanal <-> H+ + NADPH + Butyryl-CoA | cytosol | 1.2.1.57 | KDHFCO_12640 | -
butanoyl-CoA:acetyl-CoA C-butanoyltransferase | Acetyl-CoA + Butyryl-CoA <-> CoA + 3-Oxohexanoyl-CoA | cytosol | 2.3.1.9, 2.3.1.16 | KDHFCO_04870 | -
3-Hydroxy-2-methylpropanoate:NAD+ oxidoreductase | NAD + (2R)-3-hydroxy-2-methylpropanoate <-> H+ + NADH + (2S)-2-methyl-3-oxopropanoate | cytosol | 1.1.1.31 | KDHFCO_12975 | -

Genes: KDHFCO_04870, KDHFCO_12640, KDHFCO_12975

Subsystem: pyruvate fermentation to butanol II (engineered)